Methylglyoxal Metabolism in an organism or community that the file does not name
Subsystem of iAB_RBC_283_20260219_2736 (ranaabarghout/kinGEMs), a genome-scale metabolic model of an organism or community that the file does not name. It holds 3 reactions and 2 genes.
The model file names no subsystems; reactions are grouped by the subsystem or pathway that their identifiers have in BiGG, VMH, KEGG or MetaCyc, so a group may be only a fragment of its pathway.

- Dihydroxyacetone phosphate => Methylglyoxal + Phosphate in the cytosol. Methylglyoxal synthase (EC 4.2.3.3), no gene assigned. Rhea 17939, 17938; KEGG R01016; MetaNetX MNXR101551.
- Reduced glutathione + Methylglyoxal => (R)-S-Lactoylglutathione in the cytosol. Lactoylglutathione lyase (EC 4.4.1.5), encoded by GLO1 [Glo1_AT1]. Rhea 19071, 19072; KEGG R02530; MetaNetX MNXR100355.
- H2O + (R)-S-Lactoylglutathione => Reduced glutathione + H+ + D-Lactate in the cytosol. Hydroxyacylglutathione hydrolase (EC 3.1.2.6), encoded by HAGH [Hagh_AT1]. Rhea 25246, 25247; KEGG R01736; MetaNetX MNXR100353.